Model Exported from COBRA Toolbox (CarolinSchulte/Rlv3481-lifestyles): Sink
Organism: an organism or community that the file does not name
3 reactions.

Boundary reactions, cytosol_0, enters the system: TPP; Riboflavin; Pyridoxol.